One subsystem of agita_genomic (mishakula-group/Dechloromonas_agitata_GSM), a genome-scale metabolic model of an organism or community that the file does not name: 3 reactions and 2 genes.

1. 2-methyl-4-amino-5-hydroxymethylpyrimidine-diphosphate:4-methyl-5-(2-phosphoethyl)-thiazole 2-methyl-4-aminopyridine-5-methenyltransferase, EC 2.5.1.3
   4-Methyl-5--2-phosphoethyl-thiazole-c0 + 4-Amino-2-methyl-5-diphosphomethylpyrimidine-c0 => PPi-c0 + Thiamine phosphate-c0  (cytosol)
   Genes: NZ_KI912532_1_1207246_1206620

2. ATP:thiamin-phosphate phosphotransferase, EC 2.7.4.16
   H+-c0 + ATP-c0 + Thiamine phosphate-c0 => TPP-c0 + ADP-c0  (cytosol)
   Genes: NZ_KI912532_1_1343973_1343002

3. thiamine-phosphate diphosphorylase, EC 2.5.1.3
   H+-c0 + 4-Amino-2-methyl-5-diphosphomethylpyrimidine-c0 + 2-(2-Carboxy-4-methylthiazol-5-yl)ethyl phosphate => PPi-c0 + CO2-c0 + Thiamine phosphate-c0  (cytosol)
   Genes: NZ_KI912532_1_1207246_1206620

Subsystem: thiamine diphosphate biosynthesis I (E. coli)